One subsystem of miBC2022_Adlercreutzia_agrestimuris_DSM109821-draft (thh32/MiMiC2), a genome-scale metabolic model of an organism or community that the file does not name: 18 reactions and 2 genes.

- H+ + Octanoyl-ACP + Malonyl-acyl-carrierprotein- -> CO2 + 3-oxodecanoyl-acp + ACP in the cytosol. Octanoyl-[acyl-carrier protein]:malonyl-[acyl-carrier-protein] C-acyltransferase (decarboxylating) (EC 2.3.1.179, 2.3.1.41), encoded by NODE_1_length_816679_cov_539.332728_246331_247449 or NODE_3_length_287758_cov_510.490171_36394_37629.
- H+ + Myristoyl-ACP + Malonyl-acyl-carrierprotein- -> CO2 + ACP + 3-oxohexadecanoyl-acp in the cytosol. Tetradecanoyl-[acyl-carrier protein]:malonyl-[acyl-carrier-protein] C-acyltransferase (decarboxylating) (EC 2.3.1.179, 2.3.1.41), encoded by NODE_1_length_816679_cov_539.332728_246331_247449 or NODE_3_length_287758_cov_510.490171_36394_37629.
- H+ + Dodecanoyl-ACP + Malonyl-acyl-carrierprotein- -> CO2 + ACP + 3-oxotetradecanoyl-acp in the cytosol. dodecanoyl-[acyl-carrier-protein]:malonyl-[acyl-carrier-protein] C-acyltransferase (decarboxylating) (EC 2.3.1.179, 2.3.1.41), encoded by NODE_1_length_816679_cov_539.332728_246331_247449 or NODE_3_length_287758_cov_510.490171_36394_37629.
- H+ + Butyryl-ACP + Malonyl-acyl-carrierprotein- -> CO2 + ACP + 3-Oxohexanoyl-[acp] in the cytosol. butyryl-[acyl-carrier protein]:malonyl-[acyl-carrier-protein] C-acyltransferase (decarboxylating) (EC 2.3.1.179, 2.3.1.41), encoded by NODE_1_length_816679_cov_539.332728_246331_247449 or NODE_3_length_287758_cov_510.490171_36394_37629.
- H+ + Decanoyl-ACP + Malonyl-acyl-carrierprotein- -> CO2 + ACP + 3-oxododecanoyl-acp in the cytosol. Decanoyl-[acyl-carrier protein]:malonyl-[acyl-carrier-protein] C-acyltransferase (decarboxylating) (EC 2.3.1.179, 2.3.1.41), encoded by NODE_1_length_816679_cov_539.332728_246331_247449 or NODE_3_length_287758_cov_510.490171_36394_37629.
- H+ + Hexanoyl-ACP + Malonyl-acyl-carrierprotein- -> CO2 + ACP + 3-oxooctanoyl-acp in the cytosol. hexanoyl-[acyl-carrier protein]:malonyl-[acyl-carrier-protein] C-acyltransferase (decarboxylating) (EC 2.3.1.179, 2.3.1.41), encoded by NODE_1_length_816679_cov_539.332728_246331_247449 or NODE_3_length_287758_cov_510.490171_36394_37629.
- H+ + Malonyl-acyl-carrierprotein- + cis-dec-3-enoyl-[acyl-carrier protein] -> CO2 + ACP + 3-oxo-cis-dodec-5-enoyl-[acyl-carrier protein] in the cytosol. 3-oxoacyl-[acyl-carrier-protein] synthase (n-C12:1) (EC 2.3.1.179, 2.3.1.41), encoded by NODE_3_length_287758_cov_510.490171_36394_37629.
- H+ + Malonyl-acyl-carrierprotein- + cis-dodec-5-enoyl-[acyl-carrier protein] -> CO2 + ACP + 3-oxo-cis-myristol-7-eoyl-[acyl-carrier protein] in the cytosol. 3-oxoacyl-[acyl-carrier-protein] synthase (n-C14:1) (EC 2.3.1.179, 2.3.1.41), encoded by NODE_3_length_287758_cov_510.490171_36394_37629.
- H+ + Malonyl-acyl-carrierprotein- + Tetradecenoyl-ACP -> CO2 + ACP + 3-oxo-cis-palm-9-eoyl-[acyl-carrier protein] in the cytosol. 3-oxoacyl-[acyl-carrier-protein] synthase (n-C16:1) (EC 2.3.1.179, 2.3.1.41), encoded by NODE_3_length_287758_cov_510.490171_36394_37629.
- H+ + Malonyl-acyl-carrierprotein- + Palmitoyl-ACP -> CO2 + ACP + 3-Oxooctadecanoyl-[acyl-carrier protein] in the cytosol. 3-oxoacyl-[acyl-carrier-protein] synthase (n-C18:0) (EC 2.3.1.179, 2.3.1.41), encoded by NODE_3_length_287758_cov_510.490171_36394_37629.
- H+ + Malonyl-acyl-carrierprotein- + Hexadecenoyl-ACP -> CO2 + ACP + 3-oxo-cis-vacc-11-enoyl-[acyl-carrier protein] in the cytosol. 3-oxoacyl-[acyl-carrier-protein] synthase (n-C18:1) (EC 2.3.1.179, 2.3.1.41), encoded by NODE_3_length_287758_cov_510.490171_36394_37629.
- 12 H+ + 8 NADPH + 4 Malonyl-acyl-carrierprotein- + Iso-C6:0 ACP -> 4 CO2 + 4 H2O + 8 NADP + 4 ACP + Iso-C14:0 ACP in the cytosol. b-ketoacyl synthetase (Iso-C14:0) (EC 2.3.1.179, 2.3.1.41), encoded by NODE_3_length_287758_cov_510.490171_36394_37629.
- 12 H+ + 8 NADPH + 4 Malonyl-acyl-carrierprotein- + Iso-C7:0 ACP -> 4 CO2 + 4 H2O + 8 NADP + 4 ACP + iso-C15:0 ACP in the cytosol. b-ketoacyl synthetase (Iso-C15:0) (EC 2.3.1.179, 2.3.1.41), encoded by NODE_3_length_287758_cov_510.490171_36394_37629.
- 15 H+ + 10 NADPH + 5 Malonyl-acyl-carrierprotein- + Fatty Acid (n-C5:0 ACP) -> 5 CO2 + 5 H2O + 10 NADP + 5 ACP + pentadecanoyl-ACP (n-C15:0ACP) in the cytosol. b-ketoacyl synthetase (C15:0) (EC 2.3.1.179, 2.3.1.41), encoded by NODE_3_length_287758_cov_510.490171_36394_37629.
- 15 H+ + 10 NADPH + 5 Malonyl-acyl-carrierprotein- + Iso-C6:0 ACP -> 5 CO2 + 5 H2O + 10 NADP + 5 ACP + Iso-C16:0 ACP in the cytosol. b-ketoacyl synthetase (Iso-C16:0) (EC 2.3.1.179, 2.3.1.41), encoded by NODE_3_length_287758_cov_510.490171_36394_37629.
- 18 H+ + 12 NADPH + 6 Malonyl-acyl-carrierprotein- + Fatty Acid (n-C5:0 ACP) -> 6 CO2 + 6 H2O + 12 NADP + 6 ACP + heptadecanoyl-ACP (n-C17:0ACP) in the cytosol. b-ketoacyl synthetase (C17:0) (EC 2.3.1.179, 2.3.1.41), encoded by NODE_3_length_287758_cov_510.490171_36394_37629.
- H+ + Malonyl-acyl-carrierprotein- -> CO2 + Acetyl-ACP in the cytosol. MALONYL-ACPDECARBOX-RXN (EC 2.3.1.179, 2.3.1.41), encoded by NODE_3_length_287758_cov_510.490171_36394_37629.
- H+ + Malonyl-acyl-carrierprotein- + Acetyl-ACP -> CO2 + ACP + Acetoacetyl-ACP in the cytosol. Acyl-[acyl-carrier-protein]:malonyl-[acyl-carrier-protein] C-acyltransferase (decarboxylating) (EC 2.3.1.179, 2.3.1.41), encoded by NODE_1_length_816679_cov_539.332728_246331_247449 or NODE_3_length_287758_cov_510.490171_36394_37629.

Subsystem: octanoyl-[acyl-carrier protein] biosynthesis (mitochondria, yeast)